Path2Models BMID000000140527: Sulfur metabolism
Organism: Corynebacterium glutamicum (strain ATCC 13032 / DSM 20300 / JCM 1318 / LMG 3730 / NCIMB 10025)
13 reactions and 19 genes.
The model assigns no subsystems; reactions are grouped by the KEGG pathway of their KEGG reaction, so a group may be only a fragment of its pathway. Arrows are two-way because the pipeline did not curate directions.

reaction | equation | compartment | EC | gene rule | PMID
O3-acetyl-L-serine:hydrogen-sulfide 2-amino-2-carboxyethyltransferase | acetate + L-cysteine zwitterion <=> O-acetyl-L-serine zwitterion + hydrogen sulfide | intracellular | 2.5.1.47, 2.5.1.49, 2.5.1.65, 4.2.99.8 | CGL_RS10600 [NCgl2055] or cysK [NCgl2473] or MetaCyc_GJDM_2109_MONOMER or MetaCyc_GJDM_2546_MONOMER | -
acetyl-CoA:L-serine O-acetyltransferase | CoA + O-acetyl-L-serine zwitterion <=> acetyl-CoA(4-) + L-serine | intracellular | 2.3.1.30 | epsC [NCgl2474] or MetaCyc_GJDM_2547_MONOMER | -
O4-succinyl-L-homoserine:hydrogen sulfide S-(3-amino-3-carboxypropyl)transferase | O-succinyl-L-homoserinate(1-) + hydrogen sulfide <=> homocysteine zwitterion + succinate(2-) | intracellular | 2.5.1.-, 2.5.1.48, 4.2.99.9 | CGL_RS12110 [NCgl2360] or CGL_RS13880 [NCgl2688] | -
Hydrogen-sulfide:ferredoxin oxidoreductase | 8 H(+) + 3 reduced ferredoxin + HSO(3)(-) <=> 3 oxidized ferredoxin + 3 H2O + hydrogen sulfide | intracellular | 1.8.7.1 | CGL_RS14030 [NCgl2718] | -
hydrogen-sulfide:NADP+ oxidoreductase | 3 H2O + 3 NADP(+) + hydrogen sulfide <=> 3 H(+) + 3 NADPH + HSO(3)(-) | intracellular | 1.8.1.2, 1.8.2.2 | CGL_RS14030 [NCgl2718] or MetaCyc_GJDM_2797_MONOMER | -
adenosine 3',5'-bisphosphate,sulfite:oxidized-thioredoxin oxidoreductase (3'-phosphoadenosine-5'-phosphosulfate -forming) | H(+) + thioredoxin disulfide + adenosine 3',5'-bisphosphate + HSO(3)(-) <=> thioredoxin + 3'-phosphoadenosine-5'-phosphosulfate | intracellular | 1.8.4.8 | CGL_RS14020 [NCgl2717] or MetaCyc_GJDM_2796_MONOMER | -
3'-Phospho-5'-adenylyl sulfate 3'-phosphohydrolase | H2O + 3'-phosphoadenosine-5'-phosphosulfate <=> adenosine 5'-phosphosulfate + phosphate | intracellular | 3.1.3.7 | CGL_RS04250 [NCgl0811] | -
ATP:sulfate adenylyltransferase | H(+) + ATP + sulfate <=> diphosphate(3-) + adenosine 5'-phosphosulfate | intracellular | 2.7.7.4 | CGL_RS14010 [NCgl2715] or cysD [NCgl2716] or MetaCyc_GJDM_2794_MONOMER or MetaCyc_GJDM_2795_MONOMER | -
ATP:adenylylsulfate 3'-phosphotransferase | H(+) + 3'-phosphoadenosine-5'-phosphosulfate + ADP <=> adenosine 5'-phosphosulfate + ATP | intracellular | 2.7.1.25 | CGL_RS04250 [NCgl0811] or MetaCyc_GJDM_2794_MONOMER | -
ADP:sulfate adenylyltransferase | H(+) + sulfate + ADP <=> adenosine 5'-phosphosulfate + phosphate | intracellular | 2.7.7.5 | CGL_RS14010 [NCgl2715] or cysD [NCgl2716] | -
Adenylylsulfate sulfohydrolase | H2O + adenosine 5'-phosphosulfate <=> 2 H(+) + AMP + sulfate | intracellular | 3.6.2.1 | CGL_RS14010 [NCgl2715] or cysD [NCgl2716] | -
hydrogen-sulfide:acceptor oxidoreductase | 3 H2O + hydrogen sulfide + an oxidized electron acceptor <=> 6 H(+) + AH2 + HSO(3)(-) | intracellular | 1.8.99.1 | CGL_RS14030 [NCgl2718] | -
thiosulfate:cyanide sulfurtranserase | H(+) + hydrogen cyanide + trioxidosulfanidosulfate(1-) <=> H(+) + isothiocyanic acid + HSO(3)(-) | intracellular | 2.8.1.1 | MetaCyc_GJDM_2757_MONOMER or MetaCyc_GJDM_694_MONOMER | -